SRR9206302.asm1 (Gibbons-Lab/2021_microbiome_course_data): Cysteine Metabolism
Organism: an organism or community that the file does not name
15 reactions and 15 genes.
The model file names no subsystems; reactions are grouped by the subsystem or pathway that their identifiers have in BiGG, VMH, KEGG or MetaCyc, so a group may be only a fragment of its pathway.

reaction | equation | compartment | EC | gene rule | PMID
3SALATAi: 3-sulfino-alanine transaminase (irreversible) | 3-Sulfino-L-alanine + 2-Oxoglutarate + H+ <=> 3-Sulfinopyruvate + L-Glutamate | cytosol | 2.6.1.1 | k141_47_24 or k141_9_77 | -
ADSK: Adenylyl-sulfate kinase | Adenosine 5'-phosphosulfate + ATP => ADP + H+ + 3'-Phosphoadenylyl sulfate | cytosol | 2.7.1.25 | - | -
PAPSR: Phosphoadenylyl-sulfate reductase (thioredoxin) | 3'-Phosphoadenylyl sulfate + Reduced thioredoxin => 2 H+ + Adenosine 3',5'-bisphosphate + Sulfite + Oxidized thioredoxin | cytosol | 1.8.4.8 | k141_17_36 or k141_18_14 or k141_21_71 | -
BPNT: 3',5'-bisphosphate nucleotidase | H2O + Adenosine 3',5'-bisphosphate => AMP + Phosphate | cytosol | 3.1.3.7, 3.1.3.97 | k141_23_34 | -
SULR: Sulfite reductase (NADPH2) | 5 H+ + 3 Nicotinamide adenine dinucleotide phosphate - reduced + Sulfite => 3 H2O + Hydrogen sulfide + 3 Nicotinamide adenine dinucleotide phosphate | cytosol | 1.8.1.2 | k141_23_28 | -
CYSS: Cysteine synthase | O-Acetyl-L-serine + Hydrogen sulfide => Acetate + L-Cysteine + H+ | cytosol | 2.5.1.47, 2.5.1.65 | k141_17_126 or k141_9_43 | -
CYSDS: Cysteine Desulfhydrase | L-Cysteine + H2O => Hydrogen sulfide + Ammonium + Pyruvate | cytosol | 4.4.1.1, 4.4.1.28, 4.4.1.8 | k141_17_126 or k141_47_24 or k141_72_5 | -
CYSS_2: Cysteine synthase | O-Acetyl-L-serine + Hydrogen sulfide => Acetate + L-Cysteine + H+ | cytosol | 2.5.1.47, 2.5.1.65 | k141_9_43 | -
CYSTA: Cysteine transaminase | 2-Oxoglutarate + L-Cysteine => L-Glutamate + Mercaptopyruvate | cytosol | 2.6.1.1, 2.6.1.3 | k141_47_24 or k141_9_77 | -
AMPTASECG: Alanyl aminopeptidase (cys-gly) | Cys Gly + H2O => L-Cysteine + Glycine | cytosol | 3.4.11.1, 3.4.11.2, 3.4.11.23, 3.4.13.-, 3.4.13.18 | k141_18_8 or k141_50_110 or k141_53_78 or k141_62_48 | -
ASPA2 | 3-Sulfino-L-alanine + 2-Oxoglutarate + H+ => 3-Sulfinopyruvate + L-Glutamate | cytosol | - | - | -
SERAT: Serine O-acetyltransferase | Acetyl-CoA + L-Serine <=> O-Acetyl-L-serine + Coenzyme A | cytosol | 2.3.1.30 | k141_44_7 | -
AHSERL4: Cysteine synthase  Thiosulfate | O-Acetyl-L-serine + Reduced thioredoxin + Thiosulfate => Acetate + L-Cysteine + H+ + Sulfite + Oxidized thioredoxin | cytosol | 2.5.1.47, 2.5.1.49, 4.2.99.8 | k141_17_126 or k141_9_43 | -
SLCYSS: O-acetyl-L-serine sulfhydrylase | O-Acetyl-L-serine + Thiosulfate => Acetate + S-Sulfo-L-cysteine | cytosol | 2.5.1.47 | k141_9_43 | -
SCYSSL: S-sulfo-L-cysteine sulfite lyase | 2 Reduced glutathione + S-Sulfo-L-cysteine => L-Cysteine + Oxidized glutathione + H+ + Sulfite | cytosol | - | - | -